One subsystem of lane122s000600_bin.6.p (franciscozorrilla/soil_auxo), a genome-scale metabolic model of an organism or community that the file does not name: 19 reactions and 4 genes.
The model file names no subsystems; reactions are grouped by the subsystem or pathway that their identifiers have in BiGG, VMH, KEGG or MetaCyc, so a group may be only a fragment of its pathway.

- 2 Acetyl-CoA <-> Acetoacetyl-CoA + CoA in the cytosol. Acetyl-CoA C-acetyltransferase (EC 2.3.1.9), encoded by NODE_97_length_3238_cov_2_109459_2.
- Acetoacetyl-CoA + H+ + NADH <-> (S)-3-Hydroxybutanoyl-CoA + NAD+ in the cytosol. 3-hydroxyacyl-CoA dehydrogenase (acetoacetyl-CoA) (EC 1.1.1.35), encoded by NODE_162_length_2555_cov_1_516142_2.
- (S)-3-Hydroxybutanoyl-CoA <-> Crotonoyl-CoA + H2O in the cytosol. 3-hydroxyacyl-CoA dehydratase (3-hydroxybutanoyl-CoA) (EC 4.2.1.150, 4.2.1.17, 4.2.1.55), no gene assigned.
- Acetyl-CoA + ATP + Bicarbonate -> ADP + H+ + Malonyl CoA + Phosphate in the cytosol. Acetyl-CoA carboxylase (EC 6.4.1.2), encoded by NODE_82_length_3452_cov_2_556444_4 or NODE_82_length_3452_cov_2_556444_5.
- Butanoyl-CoA + FAD -> Crotonoyl-CoA + FADH2 in the cytosol. Acyl-CoA dehydrogenase (butanoyl-CoA) (EC 1.3.3.6, 1.3.8.1, 1.3.8.7, 1.3.99.-, 1.3.99.3), no gene assigned.
- 3-Oxohexanoyl-CoA + H+ + NADH <-> (S)-3-Hydroxyhexanoyl-CoA + NAD+ in the cytosol. 3-hydroxyacyl-CoA dehydrogenase (3-oxohexanoyl-CoA) (EC 1.1.1.211, 1.1.1.35), encoded by NODE_162_length_2555_cov_1_516142_2.
- (S)-3-Hydroxyhexanoyl-CoA <-> H2O + Trans-Hex-2-enoyl-CoA in the cytosol. 3-hydroxyacyl-CoA dehydratase (3-hydroxyhexanoyl-CoA) (EC 4.2.1.17, 4.2.1.74), no gene assigned.
- 3-Oxooctanoyl-CoA + H+ + NADH <-> (S)-3-Hydroxyoctanoyl-CoA + NAD+ in the cytosol. 3-hydroxyacyl-CoA dehydrogenase (3-oxooctanoyl-CoA) (EC 1.1.1.211, 1.1.1.35), encoded by NODE_162_length_2555_cov_1_516142_2.
- (S)-3-Hydroxyoctanoyl-CoA <-> H2O + Trans-Oct-2-enoyl-CoA in the cytosol. 3-hydroxyacyl-CoA dehydratase (3-hydroxyoctanoyl-CoA) (EC 4.2.1.17, 4.2.1.74), no gene assigned.
- 3-Oxodecanoyl-CoA + H+ + NADH <-> (S)-3-Hydroxydecanoyl-CoA + NAD+ in the cytosol. 3-hydroxyacyl-CoA dehydrogenase (3-oxodecanoyl-CoA) (EC 1.1.1.211, 1.1.1.35), encoded by NODE_162_length_2555_cov_1_516142_2.
- (S)-3-Hydroxydecanoyl-CoA <-> Trans-Dec-2-enoyl-CoA + H2O in the cytosol. 3-hydroxyacyl-CoA dehydratase (3-hydroxydecanoyl-CoA) (EC 4.2.1.17, 4.2.1.74), no gene assigned.
- 3-Oxododecanoyl-CoA + H+ + NADH <-> (S)-3-Hydroxydodecanoyl-CoA + NAD+ in the cytosol. 3-hydroxyacyl-CoA dehydrogenase (3-oxododecanoyl-CoA) (EC 1.1.1.211, 1.1.1.35), encoded by NODE_162_length_2555_cov_1_516142_2.
- (S)-3-Hydroxydodecanoyl-CoA + NAD+ -> 3-Oxododecanoyl-CoA + H+ + NADH in the cytosol. 3-hydroxyacyl-CoA dehydrogenase (3-oxododecanoyl-CoA) (EC 1.1.1.211, 1.1.1.35), no gene assigned.
- 3-Oxotetradecanoyl-CoA + H+ + NADH <-> (S)-3-Hydroxytetradecanoyl-CoA + NAD+ in the cytosol. 3-hydroxyacyl-CoA dehydrogenase (3-oxotetradecanoyl-CoA) (EC 1.1.1.211, 1.1.1.35), encoded by NODE_162_length_2555_cov_1_516142_2.
- (S)-3-Hydroxytetradecanoyl-CoA + NAD+ -> 3-Oxotetradecanoyl-CoA + H+ + NADH in the cytosol. 3-hydroxyacyl-CoA dehydrogenase (3-oxotetradecanoyl-CoA) (EC 1.1.1.211, 1.1.1.35), no gene assigned.
- 3-Oxohexadecanoyl-CoA + H+ + NADH <-> (S)-3-Hydroxyhexadecanoyl-CoA + NAD+ in the cytosol. 3-hydroxyacyl-CoA dehydrogenase (3-oxohexadecanoyl-CoA) (EC 1.1.1.211, 1.1.1.35), encoded by NODE_162_length_2555_cov_1_516142_2.
- (S)-3-Hydroxyhexadecanoyl-CoA + NAD+ -> 3-Oxohexadecanoyl-CoA + H+ + NADH in the cytosol. 3-hydroxyacyl-CoA dehydrogenase (3-oxohexadecanoyl-CoA) (EC 1.1.1.211, 1.1.1.35), no gene assigned.
- 3-Oxooctadecanoyl-CoA + H+ + NADH <-> (S)-3-Hydroxyoctadecanoyl-CoA + NAD+ in the cytosol. 3-hydroxyacyl-CoA dehydrogenase (3-oxooctadecanoyl-CoA), peroxisomal (EC 1.1.1.35), encoded by NODE_162_length_2555_cov_1_516142_2.
- (S)-3-Hydroxyoctadecanoyl-CoA + NAD+ -> 3-Oxooctadecanoyl-CoA + H+ + NADH in the cytosol. 3-hydroxyacyl-CoA dehydrogenase (3-oxooctadecanoyl-CoA) (EC 1.1.1.35), no gene assigned.

Subsystem: Membrane Lipid Metabolism